One subsystem of KBase model GCF_000827005.1, a genome-scale metabolic model of Streptomyces albus: 36 reactions and 42 genes.
The model file names no subsystems; reactions are grouped by the subsystem or pathway that their identifiers have in BiGG, VMH, KEGG or MetaCyc, so a group may be only a fragment of its pathway.

1. D-glucosamine transport via PEP:Pyr PTS
   Phosphoenolpyruvate [cytosol] + GLUM [extracellular space] <=> Pyruvate [cytosol] + D-Glucosamine phosphate [cytosol]
   Genes: SLNWT_RS30215

2. D-fructose transport via PEP:Pyr PTS
   Phosphoenolpyruvate [cytosol] + D-Fructose [extracellular space] <=> Pyruvate [cytosol] + D-fructose-1-phosphate [cytosol]
   Genes: SLNWT_RS30215

3. mannitol transport via PEP:Pyr PTS
   Phosphoenolpyruvate [cytosol] + D-Mannitol [extracellular space] <=> Pyruvate [cytosol] + D-mannitol-1-phosphate [cytosol]
   Genes: SLNWT_RS30215

4. maltose transport via PEP:Pyr PTS
   Phosphoenolpyruvate [cytosol] + Maltose [extracellular space] <=> Pyruvate [cytosol] + maltose-6-phosphate [cytosol]
   Genes: SLNWT_RS30215

5. sucrose transport via PEP:Pyr PTS
   Phosphoenolpyruvate [cytosol] + Sucrose [extracellular space] <=> Pyruvate [cytosol] + 6-Phosphosucrose [cytosol]
   Genes: SLNWT_RS30215

6. Galactitol transport via PEP:Pyr PTS
   Phosphoenolpyruvate [cytosol] + Dulcose [extracellular space] <=> Pyruvate [cytosol] + Galactitol 1-phosphate [cytosol]
   Genes: SLNWT_RS30215

7. N-Acetyl-D-glucosamine transport via PEP:Pyr PTS
   Phosphoenolpyruvate [cytosol] + N-Acetyl-D-glucosamine [extracellular space] <=> Pyruvate [cytosol] + N-Acetyl-D-glucosamine 6-phosphate [cytosol]
   Genes: SLNWT_RS30215

8. arbutin transport via PEP:Pyr PTS
   Phosphoenolpyruvate [cytosol] + Ursin [extracellular space] <=> Pyruvate [cytosol] + Arbutin-6P [cytosol]
   Genes: SLNWT_RS30215

9. D-sorbitol transport via PEP:Pyr PTS
   Phosphoenolpyruvate [cytosol] + Sorbitol [extracellular space] <=> Pyruvate [cytosol] + Sorbitol 6-phosphate [cytosol]
   Genes: SLNWT_RS30215

10. D-mannose transport via PEP:Pyr PTS
   Phosphoenolpyruvate [cytosol] + D-Mannose [extracellular space] <=> Pyruvate [cytosol] + D-mannose-6-phosphate [cytosol]
   Genes: SLNWT_RS30215

11. D-glucose transport via PEP:Pyr PTS
   D-Glucose [extracellular space] + Phosphoenolpyruvate [cytosol] <=> Pyruvate [cytosol] + D-glucose-6-phosphate [cytosol]
   Genes: SLNWT_RS30215

12. trehalose transport via PEP:Pyr PTS
   Phosphoenolpyruvate [cytosol] + TRHL [extracellular space] <=> Pyruvate [cytosol] + Trehalose 6-phosphate [cytosol]
   Genes: SLNWT_RS30215

13. nonpolar-amino-acid-transporting ATPase, EC 3.6.3.22
   H2O [cytosol] + ATP [cytosol] + L-Leucine [extracellular space] => ADP [cytosol] + Phosphate [cytosol] + H+ [cytosol] + L-Leucine [cytosol]
   Genes: (SLNWT_RS27135 and SLNWT_RS15390) or SLNWT_RS27145 or SLNWT_RS27140 or SLNWT_RS27150 or SLNWT_RS27155

14. L-idonate transport via proton symport, reversible, EC 3.6.3.-
   H+ [extracellular space] + L-Idonate [extracellular space] <=> H+ [cytosol] + L-Idonate [cytosol]
   Genes: SLNWT_RS28635

15. D-gluconate transport via proton symport, reversible
   H+ [extracellular space] + GLCN [extracellular space] <=> H+ [cytosol] + GLCN [cytosol]
   Genes: SLNWT_RS28635

16. arginine/ornithine antiporter
   L-Arginine [extracellular space] + Ornithine [cytosol] <=> L-Arginine [cytosol] + Ornithine [extracellular space]
   Genes: SLNWT_RS11280

17. nonpolar-amino-acid-transporting ATPase, EC 3.6.3.22
   H2O [cytosol] + ATP [cytosol] + L-Methionine [extracellular space] => ADP [cytosol] + Phosphate [cytosol] + L-Methionine [cytosol] + H+ [cytosol]
   Genes: SLNWT_RS29410 and SLNWT_RS29405

18. ethanesulfonate transport via ABC system
   H2O [cytosol] + ATP [cytosol] + ethanesulfonate [extracellular space] => ADP [cytosol] + Phosphate [cytosol] + H+ [cytosol] + ethanesulfonate [cytosol]
   Genes: SLNWT_RS30820 and SLNWT_RS15345 and SLNWT_RS30830 and SLNWT_RS04465 and SLNWT_RS04460 and SLNWT_RS30825

19. ATP phosphohydrolase (taurine-importing), EC 3.6.3.36, 3.A.1.17.-
   H2O [cytosol] + ATP [cytosol] + Taurine [extracellular space] => ADP [cytosol] + Phosphate [cytosol] + H+ [cytosol] + Taurine [cytosol]
   Genes: (SLNWT_RS30820 and SLNWT_RS15345 and SLNWT_RS30830 and SLNWT_RS04465 and SLNWT_RS04460 and SLNWT_RS30825) or SLNWT_RS15350

20. D-methionine transport via ABC system, EC 7.4.2.j
   H2O [cytosol] + ATP [cytosol] + D-Methionine [extracellular space] => ADP [cytosol] + Phosphate [cytosol] + H+ [cytosol] + D-Methionine [cytosol]
   Genes: SLNWT_RS29405 and SLNWT_RS29410

21. L-arabinose transport via ABC system
   H2O [cytosol] + ATP [cytosol] + L-Arabinose [extracellular space] => ADP [cytosol] + Phosphate [cytosol] + H+ [cytosol] + L-Arabinose [cytosol]
   Genes: SLNWT_RS03830

22. ATP phosphohydrolase (disaccharide-importing), EC 3.6.3.18
   H2O [cytosol] + ATP [cytosol] + Amylotriose [extracellular space] => ADP [cytosol] + Phosphate [cytosol] + H+ [cytosol] + Amylotriose [cytosol]
   Genes: SLNWT_RS30670 and SLNWT_RS30675 and SLNWT_RS12080 and SLNWT_RS02255 and SLNWT_RS12075 and SLNWT_RS02245 and SLNWT_RS02250

23. Maltose-ABC transport, EC 3.6.3.18, 3.6.3.19, 3.A.1.1.-
   H2O [cytosol] + ATP [cytosol] + Maltose [extracellular space] => ADP [cytosol] + Phosphate [cytosol] + H+ [cytosol] + Maltose [cytosol]
   Genes: SLNWT_RS30675 and SLNWT_RS30670 and SLNWT_RS12080 and SLNWT_RS12075 and SLNWT_RS02255 and SLNWT_RS02245 and SLNWT_RS02250

24. Isethionate transport via ABC system
   H2O [cytosol] + ATP [cytosol] + Isethionate [extracellular space] => ADP [cytosol] + Phosphate [cytosol] + H+ [cytosol] + Isethionate [cytosol]
   Genes: SLNWT_RS30820 and SLNWT_RS15345 and SLNWT_RS30830 and SLNWT_RS04465 and SLNWT_RS04460 and SLNWT_RS30825

25. butanesulfonate transport via ABC system
   H2O [cytosol] + ATP [cytosol] + butanesulfonate [extracellular space] => ADP [cytosol] + Phosphate [cytosol] + H+ [cytosol] + butanesulfonate [cytosol]
   Genes: SLNWT_RS30820 and SLNWT_RS15345 and SLNWT_RS30830 and SLNWT_RS04465 and SLNWT_RS04460 and SLNWT_RS30825

26. Glycine betaine transport via ABC system, EC 3.A.1.12.-
   H2O [cytosol] + ATP [cytosol] + BET [extracellular space] => ADP [cytosol] + Phosphate [cytosol] + H+ [cytosol] + BET [cytosol]
   Genes: (SLNWT_RS14215 and SLNWT_RS14210) or (SLNWT_RS13540 and SLNWT_RS04885 and SLNWT_RS33345 and SLNWT_RS28995) or SLNWT_RS13525 or SLNWT_RS14210 or (SLNWT_RS33335 and SLNWT_RS13530)

27. nonpolar-amino-acid-transporting ATPase, EC 3.6.3.22
   H2O [cytosol] + ATP [cytosol] + L-Proline [extracellular space] => ADP [cytosol] + Phosphate [cytosol] + H+ [cytosol] + L-Proline [cytosol]
   Genes: (SLNWT_RS13540 and SLNWT_RS04885 and SLNWT_RS33345 and SLNWT_RS28995) or SLNWT_RS13525

28. monosaccharide-transporting ATPase, EC 3.6.3.17
   H2O [cytosol] + ATP [cytosol] + D-Ribose [extracellular space] => ADP [cytosol] + Phosphate [cytosol] + H+ [cytosol] + D-Ribose [cytosol]
   Genes: SLNWT_RS04825 and SLNWT_RS04830 and SLNWT_RS04840 and SLNWT_RS02925

29. Crotono-betaine ABC transport
   H2O [cytosol] + ATP [cytosol] + crotonobetaine [extracellular space] => ADP [cytosol] + Phosphate [cytosol] + H+ [cytosol] + crotonobetaine [cytosol]
   Genes: SLNWT_RS14215 and SLNWT_RS14210

30. sulfoacetate transport via ABC system
   H2O [cytosol] + ATP [cytosol] + Sulfoacetate [extracellular space] => ADP [cytosol] + Phosphate [cytosol] + H+ [cytosol] + Sulfoacetate [cytosol]
   Genes: SLNWT_RS30820 and SLNWT_RS15345 and SLNWT_RS30830 and SLNWT_RS04465 and SLNWT_RS04460 and SLNWT_RS30825

31. maltohexaose transport via ABC system
   H2O [cytosol] + ATP [cytosol] + Maltohexaose [extracellular space] => ADP [cytosol] + Phosphate [cytosol] + H+ [cytosol] + Maltohexaose [cytosol]
   Genes: (SLNWT_RS12080 and SLNWT_RS02250 and SLNWT_RS30675) or (SLNWT_RS12075 and SLNWT_RS02255 and SLNWT_RS30670) or SLNWT_RS02245

32. nonpolar-amino-acid-transporting ATPase, EC 3.6.3.22
   H2O [cytosol] + ATP [cytosol] + L-Isoleucine [extracellular space] => ADP [cytosol] + Phosphate [cytosol] + H+ [cytosol] + L-Isoleucine [cytosol]
   Genes: (SLNWT_RS27135 and SLNWT_RS15390) or SLNWT_RS27145 or SLNWT_RS27140 or SLNWT_RS27150

33. methanesulfonate transport via ABC system
   H2O [cytosol] + ATP [cytosol] + methanesulfonate [extracellular space] => ADP [cytosol] + Phosphate [cytosol] + H+ [cytosol] + methanesulfonate [cytosol]
   Genes: SLNWT_RS30820 and SLNWT_RS15345 and SLNWT_RS30830 and SLNWT_RS04465 and SLNWT_RS04460 and SLNWT_RS30825

34. nonpolar-amino-acid-transporting ATPase, EC 3.6.3.22
   H2O [cytosol] + ATP [cytosol] + L-Valine [extracellular space] => ADP [cytosol] + Phosphate [cytosol] + H+ [cytosol] + L-Valine [cytosol]
   Genes: (SLNWT_RS27135 and SLNWT_RS15390) or SLNWT_RS27145 or SLNWT_RS27140 or SLNWT_RS27150

35. thiamine transport via ABC system, EC 7.6.2.p
   H2O [cytosol] + ATP [cytosol] + Thiamin [extracellular space] => ADP [cytosol] + Phosphate [cytosol] + H+ [cytosol] + Thiamin [cytosol]
   Genes: SLNWT_RS07435 and SLNWT_RS07445 and SLNWT_RS07440

36. manganese transport in via proton symport, EC 2.A.55.-.-
   Mn2+ [extracellular space] + H+ [extracellular space] => Mn2+ [cytosol] + H+ [cytosol]

Genes: SLNWT_RS30215, SLNWT_RS27135, SLNWT_RS15390, SLNWT_RS27145, SLNWT_RS27140, SLNWT_RS27150, SLNWT_RS27155, SLNWT_RS28635, SLNWT_RS11280, SLNWT_RS29410, SLNWT_RS29405, SLNWT_RS30820, SLNWT_RS15345, SLNWT_RS30830, SLNWT_RS04465, SLNWT_RS04460, SLNWT_RS30825, SLNWT_RS15350, SLNWT_RS03830, SLNWT_RS30670, SLNWT_RS30675, SLNWT_RS12080, SLNWT_RS02255, SLNWT_RS12075, SLNWT_RS02245, SLNWT_RS02250, SLNWT_RS14215, SLNWT_RS14210, SLNWT_RS13540, SLNWT_RS04885, SLNWT_RS33345, SLNWT_RS28995, SLNWT_RS13525, SLNWT_RS33335, SLNWT_RS13530, SLNWT_RS04825, SLNWT_RS04830, SLNWT_RS04840, SLNWT_RS02925, SLNWT_RS07435, SLNWT_RS07445, SLNWT_RS07440

Subsystem: Transport, Inner Membrane